One subsystem of AGORA2 Staphylococcus aureus A9754, a genome-scale metabolic model of Staphylococcus aureus A9754, version 2.01: 3 reactions and 3 genes.

- L-arabinitol + Nicotinamide adenine dinucleotide phosphate <=> L-arabinose + proton + Nicotinamide adenine dinucleotide phosphate - reduced in the cytosol. L-arabinitol:NADP oxidoreductase (EC 1.1.1.21), encoded by SKAG_RS18540 or SKAG_RS11795.
- L-Ribulose 5-phosphate <=> L-Xylulose 5-phosphate in the cytosol. L-ribulose-5-phosphate 3-epimerase (EC 5.1.3.22, 5.-.-.-), encoded by 553590.4.273_38.peg.
- Water + 2 Nicotinamide adenine dinucleotide + UDPglucose <=> 3 proton + 2 Nicotinamide adenine dinucleotide - reduced + UDP-D-glucuronate in the cytosol. UDPglucoseNAD+ oxidoreductase (EC 1.1.1.22), no gene assigned.

Subsystem: Pentose and glucuronate interconversions